Path2Models BMID000000140603: Reactions with no subsystem
Organism: Synechococcus sp. (strain WH7803)
18 reactions and 24 genes.

1. O3-acetyl-L-serine:thiosulfate 2-amino-2-carboxyethyltransferase (reducing, L-cysteine-forming) (MNXR15807_i), EC 2.5.1.47, 2.5.1.49, 4.2.99.8
   H(+) + thioredoxin + trioxidosulfanidosulfate(1-) + O-acetyl-L-serine zwitterion <=> thioredoxin disulfide + acetate + L-cysteine zwitterion + HSO(3)(-)  (intracellular)
   Genes: SynWH7803_0585 or SynWH7803_2234 or SynWH7803_1407
   KEGG R04859

2. citrate oxaloacetate-lyase (forming acetate from the pro-S carboxymethyl group of citrate) (MNXR1171_i), EC 4.1.3.6
   citrate <=> acetate + oxaloacetate  (intracellular)
   Genes: SynWH7803_2292
   KEGG R00362

3. R02508 (MNXR15065_i), EC 2.5.1.48
   H(+) + succinate(2-) + cystathionine <=> L-cysteine zwitterion + O-succinyl-L-homoserinate(1-)  (intracellular)
   Genes: SynWH7803_0586 or SynWH7803_0587
   KEGG R02508

4. 2-Acetolactate pyruvate-lyase (carboxylating) (MNXR56370_i), EC 2.2.1.6
   pyruvate + 2-Hydroxyethyl-ThPP <=> H(+) + 2-acetyllactate + Thiamine diphosphate  (intracellular)
   Genes: SynWH7803_0645 or SynWH7803_1644
   KEGG R03050, R04672

5. methanol:hydrogen-peroxide oxidoreductase (MNXR4427_i), EC 1.11.1.21, 1.11.1.6, 1.11.1.7
   2 H2O + formaldehyde <=> methanol + hydrogen peroxide  (intracellular)
   Genes: SynWH7803_0792
   KEGG R00602

6. citrate hydroxymutase (MNXR30608_i), EC 4.2.1.3
   isocitrate(3-) <=> citrate  (intracellular)
   Genes: SynWH7803_2505
   KEGG R01324

7. 2-oxoglutarate:[dihydrolipoyllysine-residue succinyltransferase]-lipoyllysine 2-oxidoreductase (decarboxylating, acceptor-succinylating) (MNXR48458_i), EC 1.2.4.2
   2 H(+) + 2-oxoglutarate + Enzyme N6-(lipoyl)lysine <=> CO(2) + [Dihydrolipoyllysine-residue succinyltransferase] S-succinyldihydrolipoyllysine  (intracellular)
   Genes: SynWH7803_1744
   KEGG R01700

8. pyruvate:NAD+ 2-oxidoreductase (CoA-acetylating) (MNXR4132_i), EC 1.2.1.-, 1.2.1.51, 1.2.4.1, 1.8.1.4, 2.3.1.12
   CoA + pyruvate + NAD(+) <=> NADH(2-) + CO(2) + acetyl-CoA(4-)  (intracellular)
   Genes: SynWH7803_0582 or SynWH7803_1363 or SynWH7803_1734 or SynWH7803_1744
   KEGG R00209

9. Acetyl-CoA:carbon-dioxide ligase (ADP-forming) (MNXR48676_i), EC 6.4.1.2
   acetyl-CoA(4-) + Carboxybiotin-carboxyl-carrier protein <=> malonyl-CoA(5-) + Holo-[carboxylase]  (intracellular)
   Genes: SynWH7803_0033 or SynWH7803_0656 or SynWH7803_1148 or SynWH7803_2128
   KEGG R04386

10. biotin-carboxyl-carrier-protein:carbon-dioxide ligase (ADP-forming) (MNXR48675_i), EC 6.3.4.14
   ATP + bicarbonate + Holo-[carboxylase] <=> Carboxybiotin-carboxyl-carrier protein + ADP + phosphate  (intracellular)
   Genes: SynWH7803_2128 or SynWH7803_0033 or SynWH7803_0656 or SynWH7803_1148
   KEGG R04385

11. 2-Oxoglutarate dehydrogenase complex (MNXR595_i), EC 1.2.1.52, 1.2.4.2, 1.8.1.4, 2.3.1.61
   CoA + 2-oxoglutarate + NAD(+) <=> NADH(2-) + CO(2) + succinyl-CoA(5-)  (intracellular)
   Genes: SynWH7803_1744
   KEGG R08549

12. RXN-13158.c (MNXR5662_i), EC 1.1.1.85
   NAD(+) + (2R,3S)-3-isopropylmalate(2-) <=> NADH(2-) + CO(2) + 4-methyl-2-oxopentanoate  (intracellular)
   Genes: SynWH7803_1152
   KEGG R10052

13. 2-Propyn-1-al:NAD+ oxidoreductase (MNXR15207_i), EC 1.2.1.3
   H2O + prop-2-ynal + NAD(+) <=> 2 H(+) + NADH(2-) + propynoate  (intracellular)
   Genes: SynWH7803_0544
   KEGG R02940

14. L-Histidinol:NAD+ oxidoreductase (MNXR2968_i), EC 1.1.1.23
   3 H(+) + 2 NADH(2-) + L-histidine zwitterion <=> L-histidinol(1+) + H2O + 2 NAD(+)  (intracellular)
   Genes: SynWH7803_2065
   KEGG R01158

15. 3-isopropylmalate dehydratase (MNXR6217_i), EC 4.2.1.33
   (2S)-2-isopropylmalate(2-) <=> (2R,3S)-3-isopropylmalate(2-)  (intracellular)
   Genes: SynWH7803_0306 or SynWH7803_0307
   KEGG R10170

16. BIOMASS_REACTION
   glycine + L-tyrosine zwitterion + L-aspartate(1-) + L-lysinium(1+) + L-threonine zwitterion + L-isoleucine zwitterion + L-leucine zwitterion + L-valine zwitterion + L-argininium(1+) + L-asparagine zwitterion + glutamate(1-) + L-glutamine zwitterion + L-proline + L-histidine zwitterion + L-alanine zwitterion + L-serine + L-cysteine zwitterion + L-methionine zwitterion + L-phenylalanine + L-tryptophan zwitterion + AMP + GMP(3-) + CMP + UMP(2-) + dAMP + dGMP(2-) + dCMP(2-) + dTMP + glycogen + ATP => ADP + phosphate + biomass  (biomass)

17. R07465 (MNXR17319_i)
   2-iminoacetate + C15815 + L-tyrosine zwitterion <=> 4-methyl-5-(2-phosphonatooxyethyl)thiazole(2-)  (intracellular)
   Genes: SynWH7803_0055
   KEGG R07465

18. R07464 (MNXR17318_i)
   4-methyl-5-(2-phosphonatooxyethyl)thiazole(2-) <=> C15815 + 1-deoxy-D-xylulose 5-phosphate(2-) + L-tyrosine zwitterion  (intracellular)
   Genes: SynWH7803_0055
   KEGG R07464